Pathway: Biosynthesis of amino acids - Shigella dysenteriae Sd197
KEGG pathway sdy01230
Organism: Shigella dysenteriae Sd197 (Prokaryotes > Bacteria > Enterobacteria > Shigella)
Derived from the reference map by orthology, which does not show that the pathway is active here.
Class: Pathway map

This map presents a modular architecture of the biosynthesis pathways of twenty amino acids, which may be viewed as consisting of the core part and its extensions. The core part is the KEGG module for conversion of three-carbon compounds from glyceraldehyde-3P to pyruvate, together with the pathways around serine and glycine. This KEGG module is the most conserved one in the KEGG MODULE database and is found in almost all the completely sequenced genomes. The extensions are the pathways containing the reaction modules RM001, RM033, RM032, and RM002 for biosynthesis of branched-chain amino acids (left) and basic amino acids (bottom), and the pathways for biosynthesis of histidine and aromatic amino acids (top right). It is interesting to note that the so-called essential amino acids that cannot be synthesized in human and other organisms generally appear in these extensions. Furthermore, the bottom extension of basic amino acids appears to be most divergent containing multiple pathways for lysine biosynthesis and multiple gene sets for arginine biosynthesis.

Valine/isoleucine biosynthesis, pyruvate => valine / 2-oxobutanoate => isoleucine (module M00019, complete in this genome):
(1) Pyruvate => (S)-2-Acetolactate. (S)-2-Acetolactate + CO2 <=> 2 Pyruvate (R00226, EC 2.2.1.6). Catalysed by acetolactate synthase I/II/III large subunit: ilvI (SDY_0107), ilvG (SDY_3980), ilvB (SDY_4155); acetolactate synthase I/III small subunit: ilvH (SDY_0108), ilvN (SDY_4154); acetolactate synthase II small subunit: ilvM (SDY_3979).
(2) (S)-2-Acetolactate <=> 3-Hydroxy-3-methyl-2-oxobutanoic acid (R05071, EC 1.1.1.86). Catalysed by ketol-acid reductoisomerase: ilvC (SDY_3974).
(3) 3-Hydroxy-3-methyl-2-oxobutanoic acid => (R)-2,3-Dihydroxy-3-methylbutanoate. (R)-2,3-Dihydroxy-3-methylbutanoate + NADP+ <=> 3-Hydroxy-3-methyl-2-oxobutanoic acid + NADPH + H+ (R04440, EC 1.1.1.86). Catalysed by ketol-acid reductoisomerase: ilvC.
Alternative to steps 2-3: (S)-2-Acetolactate => (R)-2,3-Dihydroxy-3-methylbutanoate. (R)-2,3-Dihydroxy-3-methylbutanoate + NADP+ <=> (S)-2-Acetolactate + NADPH + H+ (R04439, EC 1.1.1.86). Catalysed by ketol-acid reductoisomerase: ilvC.
(4) (R)-2,3-Dihydroxy-3-methylbutanoate => 3-Methyl-2-oxobutanoic acid. (R)-2,3-Dihydroxy-3-methylbutanoate <=> 3-Methyl-2-oxobutanoic acid + H2O (R04441, EC 4.2.1.9). Catalysed by dihydroxy-acid dehydratase: ilvD (SDY_3977).
(5) 3-Methyl-2-oxobutanoic acid <=> L-Valine. L-Valine + 2-Oxoglutarate <=> 3-Methyl-2-oxobutanoic acid + L-Glutamate (R01214, EC 2.6.1.42). Catalysed by branched-chain amino acid aminotransferase: ilvE (SDY_3978).
(6) New starting compound: 2-Oxobutanoate => (S)-2-Aceto-2-hydroxybutanoate. Pyruvate + 2-Oxobutanoate <=> (S)-2-Aceto-2-hydroxybutanoate + CO2 (R08648, EC 2.2.1.6). Catalysed by acetolactate synthase I/II/III large subunit: ilvI, ilvG, ilvB; acetolactate synthase I/III small subunit: ilvH, ilvN; acetolactate synthase II small subunit: ilvM.
(7) (S)-2-Aceto-2-hydroxybutanoate <=> (R)-3-Hydroxy-3-methyl-2-oxopentanoate (R05069, EC 1.1.1.86). Catalysed by ketol-acid reductoisomerase: ilvC.
(8) (R)-3-Hydroxy-3-methyl-2-oxopentanoate => (R)-2,3-Dihydroxy-3-methylpentanoate. (R)-2,3-Dihydroxy-3-methylpentanoate + NADP+ <=> (R)-3-Hydroxy-3-methyl-2-oxopentanoate + NADPH + H+ (R05068, EC 1.1.1.86). Catalysed by ketol-acid reductoisomerase: ilvC.
(9) (R)-2,3-Dihydroxy-3-methylpentanoate => (S)-3-Methyl-2-oxopentanoic acid. (R)-2,3-Dihydroxy-3-methylpentanoate <=> (S)-3-Methyl-2-oxopentanoic acid + H2O (R05070, EC 4.2.1.9). Catalysed by dihydroxy-acid dehydratase: ilvD.
(10) (S)-3-Methyl-2-oxopentanoic acid <=> L-Isoleucine. L-Isoleucine + 2-Oxoglutarate <=> (S)-3-Methyl-2-oxopentanoic acid + L-Glutamate (R02199, EC 2.6.1.42). Catalysed by branched-chain amino acid aminotransferase: ilvE.

Lysine biosynthesis, succinyl-DAP pathway, aspartate => lysine (module M00016, complete in this genome):
(1) L-Aspartate => 4-Phospho-L-aspartate. ATP + L-Aspartate <=> ADP + 4-Phospho-L-aspartate (R00480, EC 2.7.2.4). Catalysed by aspartate kinase: lysC (SDY_4227); bifunctional aspartokinase / homoserine dehydrogenase 1: thrA (SDY_0002); bifunctional aspartokinase / homoserine dehydrogenase 2: metL (SDY_3775).
(2) 4-Phospho-L-aspartate => L-Aspartate 4-semialdehyde. L-Aspartate 4-semialdehyde + Orthophosphate + NADP+ <=> 4-Phospho-L-aspartate + NADPH + H+ (R02291, EC 1.2.1.11). Catalysed by aspartate-semialdehyde dehydrogenase: asd (SDY_3579).
(3) L-Aspartate 4-semialdehyde => (2S,4S)-4-Hydroxy-2,3,4,5-tetrahydrodipicolinate. L-Aspartate 4-semialdehyde + Pyruvate <=> (2S,4S)-4-Hydroxy-2,3,4,5-tetrahydrodipicolinate + H2O (R10147, EC 4.3.3.7). Catalysed by 4-hydroxy-tetrahydrodipicolinate synthase: dapA (SDY_2667).
(4) (2S,4S)-4-Hydroxy-2,3,4,5-tetrahydrodipicolinate => 2,3,4,5-Tetrahydrodipicolinate. 2,3,4,5-Tetrahydrodipicolinate + NAD+ + H2O <=> (2S,4S)-4-Hydroxy-2,3,4,5-tetrahydrodipicolinate + NADH + H+ (R04198, EC 1.17.1.8). Catalysed by 4-hydroxy-tetrahydrodipicolinate reductase: dapB (SDY_0053). Alternatively: 2,3,4,5-Tetrahydrodipicolinate + NADP+ + H2O <=> (2S,4S)-4-Hydroxy-2,3,4,5-tetrahydrodipicolinate + NADPH + H+ (R04199, EC 1.17.1.8). Catalysed by 4-hydroxy-tetrahydrodipicolinate reductase: dapB.
(5) 2,3,4,5-Tetrahydrodipicolinate => N-Succinyl-2-L-amino-6-oxoheptanedioate. Succinyl-CoA + 2,3,4,5-Tetrahydrodipicolinate + H2O <=> CoA + N-Succinyl-2-L-amino-6-oxoheptanedioate (R04365, EC 2.3.1.117). Catalysed by 2,3,4,5-tetrahydropyridine-2,6-dicarboxylate N-succinyltransferase: dapD (SDY_0182).
(6) N-Succinyl-2-L-amino-6-oxoheptanedioate => N-Succinyl-LL-2,6-diaminoheptanedioate. N-Succinyl-LL-2,6-diaminoheptanedioate + 2-Oxoglutarate <=> N-Succinyl-2-L-amino-6-oxoheptanedioate + L-Glutamate (R04475, EC 2.6.1.17). Catalysed by acetylornithine/N-succinyldiaminopimelate aminotransferase: argD (SDY_3521).
(7) N-Succinyl-LL-2,6-diaminoheptanedioate => LL-2,6-Diaminoheptanedioate. N-Succinyl-LL-2,6-diaminoheptanedioate + H2O <=> Succinate + LL-2,6-Diaminoheptanedioate (R02734, EC 3.5.1.18). Catalysed by succinyl-diaminopimelate desuccinylase: dapE (SDY_2656).
(8) LL-2,6-Diaminoheptanedioate <=> meso-2,6-Diaminoheptanedioate (R02735, EC 5.1.1.7). Catalysed by diaminopimelate epimerase: dapF (SDY_3936).
(9) meso-2,6-Diaminoheptanedioate => L-Lysine. meso-2,6-Diaminoheptanedioate <=> L-Lysine + CO2 (R00451, EC 4.1.1.20). Catalysed by diaminopimelate decarboxylase: lysA (SDY_3055).

Methionine biosynthesis, aspartate => homoserine => methionine (module M00017, complete in this genome):
(1) L-Aspartate => 4-Phospho-L-aspartate. Reaction R00480 (lysC, thrA, metL), as in step 1 of module M00016.
(2) 4-Phospho-L-aspartate => L-Aspartate 4-semialdehyde. Reaction R02291 (asd), as in step 2 of module M00016.
(3) L-Aspartate 4-semialdehyde => L-Homoserine. L-Homoserine + NAD+ <=> L-Aspartate 4-semialdehyde + NADH + H+ (R01773, EC 1.1.1.3). Catalysed by bifunctional aspartokinase / homoserine dehydrogenase 1: thrA; bifunctional aspartokinase / homoserine dehydrogenase 2: metL. Alternatively: L-Homoserine + NADP+ <=> L-Aspartate 4-semialdehyde + NADPH + H+ (R01775, EC 1.1.1.3). Catalysed by bifunctional aspartokinase / homoserine dehydrogenase 1: thrA; bifunctional aspartokinase / homoserine dehydrogenase 2: metL.
(4) L-Homoserine => O-Succinyl-L-homoserine. Succinyl-CoA + L-Homoserine <=> CoA + O-Succinyl-L-homoserine (R01777, EC 2.3.1.46). Catalysed by homoserine O-succinyltransferase/O-acetyltransferase: metA (SDY_4330).
(5) O-Succinyl-L-homoserine => L-Cystathionine. O-Succinyl-L-homoserine + L-Cysteine <=> L-Cystathionine + Succinate (R03260, EC 2.5.1.48). Catalysed by cystathionine gamma-synthase: metB (SDY_3774).
(6) From the product of step 3: L-Homoserine => O-Phospho-L-homoserine. ATP + L-Homoserine <=> ADP + O-Phospho-L-homoserine (R01771, EC 2.7.1.39). Catalysed by homoserine kinase: thrB (SDY_0003).
(7) O-Phospho-L-homoserine => L-Cystathionine. Reaction R13363. No gene is listed for this step.
(8) L-Cystathionine => L-Homocysteine. L-Cystathionine + H2O <=> L-Homocysteine + Ammonia + Pyruvate (R01286, EC 4.4.1.13). Catalysed by cysteine-S-conjugate beta-lyase: metC (SDY_3065); cysteine-S-conjugate beta-lyase: malY (SDY_1845).
(9) L-Homocysteine => L-Methionine. 5-Methyltetrahydrofolate + L-Homocysteine <=> Tetrahydrofolate + L-Methionine (R00946, EC 2.1.1.13). Catalysed by 5-methyltetrahydrofolate--homocysteine methyltransferase: metH (SDY_4322). Alternatively: 5-Methyltetrahydropteroyltri-L-glutamate + L-Homocysteine <=> Tetrahydropteroyltri-L-glutamate + L-Methionine (R04405, EC 2.1.1.14). Catalysed by 5-methyltetrahydropteroyltriglutamate--homocysteine methyltransferase: metE (SDY_3914).

Histidine biosynthesis, PRPP => histidine (module M00026, complete in this genome):
(1) 5-Phospho-alpha-D-ribose 1-diphosphate => 1-(5-Phospho-D-ribosyl)-ATP. 1-(5-Phospho-D-ribosyl)-ATP + Diphosphate <=> ATP + 5-Phospho-alpha-D-ribose 1-diphosphate (R01071, EC 2.4.2.17). Catalysed by ATP phosphoribosyltransferase: hisG (SDY_2222).
(2) 1-(5-Phospho-D-ribosyl)-ATP => Phosphoribosyl-AMP. 1-(5-Phospho-D-ribosyl)-ATP + H2O <=> Phosphoribosyl-AMP + Diphosphate (R04035, EC 3.6.1.31). Catalysed by phosphoribosyl-AMP cyclohydrolase / phosphoribosyl-ATP pyrophosphohydrolase: hisI (SDY_2215).
(3) Phosphoribosyl-AMP => 5-(5-Phospho-D-ribosylaminoformimino)-1-(5-phosphoribosyl)-imidazole-4-carboxamide. Phosphoribosyl-AMP + H2O <=> 5-(5-Phospho-D-ribosylaminoformimino)-1-(5-phosphoribosyl)-imidazole-4-carboxamide (R04037, EC 3.5.4.19). Catalysed by phosphoribosyl-AMP cyclohydrolase / phosphoribosyl-ATP pyrophosphohydrolase: hisI.
(4) 5-(5-Phospho-D-ribosylaminoformimino)-1-(5-phosphoribosyl)-imidazole-4-carboxamide <=> N-(5'-Phospho-D-1'-ribulosylformimino)-5-amino-1-(5''-phospho-D-ribosyl)-4-imidazolecarboxamide (R04640, EC 5.3.1.16). Catalysed by phosphoribosylformimino-5-aminoimidazole carboxamide ribotide isomerase: hisA (SDY_2217).
(5) N-(5'-Phospho-D-1'-ribulosylformimino)-5-amino-1-(5''-phospho-D-ribosyl)-4-imidazolecarboxamide => D-erythro-1-(Imidazol-4-yl)glycerol 3-phosphate. N-(5'-Phospho-D-1'-ribulosylformimino)-5-amino-1-(5''-phospho-D-ribosyl)-4-imidazolecarboxamide + L-Glutamine <=> D-erythro-1-(Imidazol-4-yl)glycerol 3-phosphate + 1-(5'-Phosphoribosyl)-5-amino-4-imidazolecarboxamide + L-Glutamate (R04558, EC 4.3.2.10). Catalysed by imidazole glycerol-phosphate synthase subunit HisF: hisF (SDY_2216); imidazole glycerol-phosphate synthase subunit HisH: hisH (SDY_2218).
(6) D-erythro-1-(Imidazol-4-yl)glycerol 3-phosphate => 3-(Imidazol-4-yl)-2-oxopropyl phosphate. D-erythro-1-(Imidazol-4-yl)glycerol 3-phosphate <=> 3-(Imidazol-4-yl)-2-oxopropyl phosphate + H2O (R03457, EC 4.2.1.19). Catalysed by imidazoleglycerol-phosphate dehydratase / histidinol-phosphatase: hisB (SDY_2219).
(7) 3-(Imidazol-4-yl)-2-oxopropyl phosphate => L-Histidinol phosphate. L-Histidinol phosphate + 2-Oxoglutarate <=> 3-(Imidazol-4-yl)-2-oxopropyl phosphate + L-Glutamate (R03243, EC 2.6.1.9). Catalysed by histidinol-phosphate aminotransferase: hisC (SDY_2220).
(8) L-Histidinol phosphate => L-Histidinol. L-Histidinol phosphate + H2O <=> L-Histidinol + Orthophosphate (R03013, EC 3.1.3.15). Catalysed by imidazoleglycerol-phosphate dehydratase / histidinol-phosphatase: hisB.
(9) L-Histidinol => L-Histidinal. L-Histidinol + NAD+ <=> L-Histidinal + NADH + H+ (R03012, EC 1.1.1.23). Catalysed by histidinol dehydrogenase: hisD (SDY_2221).
(10) L-Histidinal => L-Histidine. L-Histidinal + H2O + NAD+ <=> L-Histidine + NADH + H+ (R01163, EC 1.1.1.23). Catalysed by histidinol dehydrogenase: hisD.

Shikimate pathway, phosphoenolpyruvate + erythrose-4P => chorismate (module M00022, complete in this genome):
(1) Phosphoenolpyruvate + D-Erythrose 4-phosphate => 2-Dehydro-3-deoxy-D-arabino-heptonate 7-phosphate. Phosphoenolpyruvate + D-Erythrose 4-phosphate + H2O <=> 2-Dehydro-3-deoxy-D-arabino-heptonate 7-phosphate + Orthophosphate (R01826, EC 2.5.1.54). Catalysed by 3-deoxy-7-phosphoheptulonate synthase: aroG (SDY_0701), aroH (SDY_1798), aroF (SDY_2765).
(2) 2-Dehydro-3-deoxy-D-arabino-heptonate 7-phosphate => 3-Dehydroquinate. 2-Dehydro-3-deoxy-D-arabino-heptonate 7-phosphate <=> 3-Dehydroquinate + Orthophosphate (R03083, EC 4.2.3.4). Catalysed by 3-dehydroquinate synthase: aroB (SDY_3690).
(3) 3-Dehydroquinate => 3-Dehydroshikimate. 3-Dehydroquinate <=> 3-Dehydroshikimate + H2O (R03084, EC 4.2.1.10). Catalysed by 3-dehydroquinate dehydratase I: aroD (SDY_1474).
(4) 3-Dehydroshikimate => Shikimate. Shikimate + NADP+ <=> 3-Dehydroshikimate + NADPH + H+ (R02413, EC 1.1.1.25). Catalysed by shikimate dehydrogenase: aroE (SDY_3458).
(5) Shikimate => Shikimate 3-phosphate. ATP + Shikimate <=> ADP + Shikimate 3-phosphate (R02412, EC 2.7.1.71). Catalysed by shikimate kinase: aroL (SDY_0355), aroK (SDY_3689).
(6) Shikimate 3-phosphate => 5-O-(1-Carboxyvinyl)-3-phosphoshikimate. Phosphoenolpyruvate + Shikimate 3-phosphate <=> Orthophosphate + 5-O-(1-Carboxyvinyl)-3-phosphoshikimate (R03460, EC 2.5.1.19). Catalysed by 3-phosphoshikimate 1-carboxyvinyltransferase: aroA (SDY_2353).
(7) 5-O-(1-Carboxyvinyl)-3-phosphoshikimate => Chorismate. 5-O-(1-Carboxyvinyl)-3-phosphoshikimate <=> Chorismate + Orthophosphate (R01714, EC 4.2.3.5). Catalysed by chorismate synthase: aroC (SDY_2528).

Tryptophan biosynthesis, chorismate => tryptophan (module M00023, complete in this genome):
(1) Chorismate => Anthranilate. Chorismate + Ammonia <=> Anthranilate + Pyruvate + H2O (R00985, EC 4.1.3.27). Catalysed by anthranilate synthase component I: trpE (SDY_1332); anthranilate synthase/phosphoribosyltransferase: trpD (SDY_1331). Alternatively: Chorismate + L-Glutamine <=> Anthranilate + Pyruvate + L-Glutamate (R00986, EC 4.1.3.27). Catalysed by anthranilate synthase component I: trpE; anthranilate synthase/phosphoribosyltransferase: trpD.
(2) Anthranilate => N-(5-Phospho-D-ribosyl)anthranilate. N-(5-Phospho-D-ribosyl)anthranilate + Diphosphate <=> Anthranilate + 5-Phospho-alpha-D-ribose 1-diphosphate (R01073, EC 2.4.2.18). Catalysed by anthranilate synthase/phosphoribosyltransferase: trpD.
(3) N-(5-Phospho-D-ribosyl)anthranilate <=> 1-(2-Carboxyphenylamino)-1-deoxy-D-ribulose 5-phosphate (R03509, EC 5.3.1.24). Catalysed by indole-3-glycerol phosphate synthase / phosphoribosylanthranilate isomerase: trpC (SDY_1330).
(4) 1-(2-Carboxyphenylamino)-1-deoxy-D-ribulose 5-phosphate => Indoleglycerol phosphate. 1-(2-Carboxyphenylamino)-1-deoxy-D-ribulose 5-phosphate <=> Indoleglycerol phosphate + CO2 + H2O (R03508, EC 4.1.1.48). Catalysed by indole-3-glycerol phosphate synthase / phosphoribosylanthranilate isomerase: trpC.
(5) Indoleglycerol phosphate => L-Tryptophan. L-Serine + Indoleglycerol phosphate <=> L-Tryptophan + D-Glyceraldehyde 3-phosphate + H2O (R02722, EC 4.2.1.20). Catalysed by tryptophan synthase alpha chain: trpA (SDY_1328); tryptophan synthase beta chain: trpB (SDY_1329).

Glycolysis, core module involving three-carbon compounds (module M00002, complete in this genome):
(1) Glycerone phosphate <=> D-Glyceraldehyde 3-phosphate. D-Glyceraldehyde 3-phosphate <=> Glycerone phosphate (R01015, EC 5.3.1.1). Catalysed by triosephosphate isomerase (TIM): tpiA (SDY_3826).
(2) D-Glyceraldehyde 3-phosphate <=> 3-Phospho-D-glyceroyl phosphate. D-Glyceraldehyde 3-phosphate + Orthophosphate + NAD+ <=> 3-Phospho-D-glyceroyl phosphate + NADH + H+ (R01061, EC 1.2.1.12). Catalysed by glyceraldehyde 3-phosphate dehydrogenase (phosphorylating): gapA (SDY_1488).
(3) 3-Phospho-D-glyceroyl phosphate <=> 3-Phospho-D-glycerate. ATP + 3-Phospho-D-glycerate <=> ADP + 3-Phospho-D-glyceroyl phosphate (R01512, EC 2.7.2.3). Catalysed by phosphoglycerate kinase: pgk (SDY_3156).
(4) 3-Phospho-D-glycerate <=> 2-Phospho-D-glycerate. 2-Phospho-D-glycerate <=> 3-Phospho-D-glycerate (R01518, EC 5.4.2.11, 5.4.2.12). Catalysed by 2,3-bisphosphoglycerate-dependent phosphoglycerate mutase: gpmA (SDY_0702); 2,3-bisphosphoglycerate-independent phosphoglycerate mutase: yibO (SDY_4045); 2,3-bisphosphoglycerate-dependent phosphoglycerate mutase: gpmB (SDY_4656).
(5) 2-Phospho-D-glycerate <=> Phosphoenolpyruvate. 2-Phospho-D-glycerate <=> Phosphoenolpyruvate + H2O (R00658, EC 4.2.1.11). Catalysed by enolase 1/2/3: eno (SDY_2996).
(6) Phosphoenolpyruvate => Pyruvate. ATP + Pyruvate <=> ADP + Phosphoenolpyruvate (R00200, EC 2.7.1.40). Catalysed by pyruvate kinase: pykA (SDY_1141), pykF (SDY_1905).

Ornithine biosynthesis, glutamate => ornithine (module M00028, complete in this genome):
(1) L-Glutamate => N-Acetyl-L-glutamate. Acetyl-CoA + L-Glutamate <=> CoA + N-Acetyl-L-glutamate (R00259, EC 2.3.1.1). Catalysed by amino-acid N-acetyltransferase: argA (SDY_3035).
(2) N-Acetyl-L-glutamate => N-Acetyl-L-glutamate 5-phosphate. ATP + N-Acetyl-L-glutamate <=> ADP + N-Acetyl-L-glutamate 5-phosphate (R02649, EC 2.7.2.8). Catalysed by acetylglutamate kinase: argB (SDY_3794).
(3) N-Acetyl-L-glutamate 5-phosphate => N-Acetyl-L-glutamate 5-semialdehyde. N-Acetyl-L-glutamate 5-semialdehyde + Orthophosphate + NADP+ <=> N-Acetyl-L-glutamate 5-phosphate + NADPH + H+ (R03443, EC 1.2.1.38). Catalysed by N-acetyl-gamma-glutamyl-phosphate reductase: argC (SDY_3793).
(4) N-Acetyl-L-glutamate 5-semialdehyde => N-Acetylornithine. N-Acetylornithine + 2-Oxoglutarate <=> N-Acetyl-L-glutamate 5-semialdehyde + L-Glutamate (R02283, EC 2.6.1.11). Catalysed by acetylornithine/N-succinyldiaminopimelate aminotransferase: argD.
(5) N-Acetylornithine => L-Ornithine. N-Acetylornithine + H2O <=> Acetate + L-Ornithine (R00669, EC 3.5.1.16). Catalysed by acetylornithine deacetylase: argE (SDY_3792).

Pentose phosphate pathway, non-oxidative phase, fructose-6P => ribose-5P (module M00007, complete in this genome):
(1) D-Fructose 6-phosphate + D-Glyceraldehyde 3-phosphate <=> D-Erythrose 4-phosphate + D-Xylulose 5-phosphate (R01067, EC 2.2.1.1). Catalysed by transketolase: tktA (SDY_3141).
(2) D-Erythrose 4-phosphate + D-Fructose 6-phosphate <=> Sedoheptulose 7-phosphate + D-Glyceraldehyde 3-phosphate. Sedoheptulose 7-phosphate + D-Glyceraldehyde 3-phosphate <=> D-Erythrose 4-phosphate + D-Fructose 6-phosphate (R08575, EC 2.2.1.2). Catalysed by transaldolase: talB (SDY_0008).
(3) Sedoheptulose 7-phosphate + D-Glyceraldehyde 3-phosphate <=> D-Ribose 5-phosphate + D-Xylulose 5-phosphate (R01641, EC 2.2.1.1). Catalysed by transketolase: tktA.
(4) D-Xylulose 5-phosphate <=> D-Ribulose 5-phosphate. D-Ribulose 5-phosphate <=> D-Xylulose 5-phosphate (R01529, EC 5.1.3.1). Catalysed by ribulose-phosphate 3-epimerase: rpe (SDY_3693).
(5) D-Ribulose 5-phosphate <=> D-Ribose 5-phosphate. D-Ribose 5-phosphate <=> D-Ribulose 5-phosphate (R01056, EC 5.3.1.6). Catalysed by ribose 5-phosphate isomerase A: rpiA (SDY_3168).

Serine biosynthesis, glycerate-3P => serine (module M00020, complete in this genome):
(1) 3-Phospho-D-glycerate <=> 3-Phosphonooxypyruvate. 3-Phospho-D-glycerate + NAD+ <=> 3-Phosphonooxypyruvate + NADH + H+ (R01513, EC 1.1.1.95). Catalysed by D-3-phosphoglycerate dehydrogenase / 2-oxoglutarate reductase: serA (SDY_3169).
(2) 3-Phosphonooxypyruvate <=> O-Phospho-L-serine. O-Phospho-L-serine + 2-Oxoglutarate <=> 3-Phosphonooxypyruvate + L-Glutamate (R04173, EC 2.6.1.52). Catalysed by phosphoserine aminotransferase: serC (SDY_2354).
(3) O-Phospho-L-serine => L-Serine. O-Phospho-L-serine + H2O <=> L-Serine + Orthophosphate (R00582, EC 3.1.3.3). Catalysed by phosphoserine phosphatase: serB (SDY_4649).

Phenylalanine biosynthesis, chorismate => phenylpyruvate => phenylalanine (module M00024, complete in this genome):
(1) Chorismate <=> Prephenate (R01715, EC 5.4.99.5). Catalysed by chorismate mutase / prephenate dehydratase: pheA (SDY_2767); chorismate mutase / prephenate dehydrogenase: tyrA (SDY_2766).
(2) Prephenate => Phenylpyruvate. Prephenate <=> Phenylpyruvate + H2O + CO2 (R01373, EC 4.2.1.51). Catalysed by chorismate mutase / prephenate dehydratase: pheA.
(3) Phenylpyruvate => L-Phenylalanine. L-Phenylalanine + 2-Oxoglutarate <=> Phenylpyruvate + L-Glutamate (R00694, EC 2.6.1.1, 2.6.1.57, 2.6.1.9). Catalysed by aspartate aminotransferase: aspC (SDY_2329); histidinol-phosphate aminotransferase: hisC; aromatic-amino-acid transaminase: tyrB (SDY_4520).

Tyrosine biosynthesis, chorismate => HPP => tyrosine (module M00025, complete in this genome):
(1) Chorismate => Prephenate. Reaction R01715 (pheA, tyrA), as in step 1 of module M00024.
(2) Prephenate => 3-(4-Hydroxyphenyl)pyruvate. Prephenate + NAD+ <=> 3-(4-Hydroxyphenyl)pyruvate + CO2 + NADH + H+ (R01728, EC 1.3.1.12). Catalysed by chorismate mutase / prephenate dehydrogenase: tyrA.
(3) 3-(4-Hydroxyphenyl)pyruvate => L-Tyrosine. L-Tyrosine + 2-Oxoglutarate <=> 3-(4-Hydroxyphenyl)pyruvate + L-Glutamate (R00734, EC 2.6.1.1, 2.6.1.57, 2.6.1.9). Catalysed by aspartate aminotransferase: aspC; histidinol-phosphate aminotransferase: hisC; aromatic-amino-acid transaminase: tyrB.

Citrate cycle, first carbon oxidation, oxaloacetate => 2-oxoglutarate (module M00010, complete in this genome):
(1) Oxaloacetate + Acetyl-CoA => Citrate. Citrate + CoA <=> Acetyl-CoA + H2O + Oxaloacetate (R00351, EC 2.3.3.1). Catalysed by citrate synthase: gltA (SDY_0658).
(2) Citrate => Isocitrate. Citrate <=> cis-Aconitate + H2O (R01325, EC 4.2.1.3). Catalysed by aconitate hydratase 2 / 2-methylisocitrate dehydratase: acnB (SDY_0025). Then: Isocitrate <=> cis-Aconitate + H2O (R01900, EC 4.2.1.3). Catalysed by aconitate hydratase 2 / 2-methylisocitrate dehydratase: acnB. Alternatively: Citrate <=> Isocitrate (R01324, EC 4.2.1.3). Catalysed by aconitate hydratase 2 / 2-methylisocitrate dehydratase: acnB.
(3) Isocitrate => 2-Oxoglutarate. Isocitrate + NADP+ <=> Oxalosuccinate + NADPH + H+ (R01899, EC 1.1.1.42). Catalysed by isocitrate dehydrogenase: icdA (SDY_2016). Then: Oxalosuccinate <=> 2-Oxoglutarate + CO2 (R00268, EC 1.1.1.42). Catalysed by isocitrate dehydrogenase: icdA. Alternatively: Isocitrate + NADP+ <=> 2-Oxoglutarate + CO2 + NADPH + H+ (R00267, EC 1.1.1.42). Catalysed by isocitrate dehydrogenase: icdA.

Proline biosynthesis, glutamate => proline (module M00015, complete in this genome):
(1) L-Glutamate => L-Glutamyl 5-phosphate. ATP + L-Glutamate <=> ADP + L-Glutamyl 5-phosphate (R00239, EC 2.7.2.11). Catalysed by glutamate 5-kinase: proB (SDY_0474).
(2) L-Glutamyl 5-phosphate => L-Glutamate 5-semialdehyde. L-Glutamate 5-semialdehyde + Orthophosphate + NADP+ <=> L-Glutamyl 5-phosphate + NADPH + H+ (R03313, EC 1.2.1.41). Catalysed by glutamate-5-semialdehyde dehydrogenase: proA (SDY_0473).
(3) L-Glutamate 5-semialdehyde => (S)-1-Pyrroline-5-carboxylate. L-Glutamate 5-semialdehyde <=> (S)-1-Pyrroline-5-carboxylate + H2O (R03314). Non-enzymatic.
(4) (S)-1-Pyrroline-5-carboxylate => L-Proline. L-Proline + NADP+ <=> (S)-1-Pyrroline-5-carboxylate + NADPH + H+ (R01251, EC 1.5.1.2). Catalysed by pyrroline-5-carboxylate reductase: proC (SDY_0356).

Arginine biosynthesis, ornithine => arginine (module M00844, complete in this genome):
(1) Carbamoyl phosphate + L-Ornithine => L-Citrulline. Carbamoyl phosphate + L-Ornithine <=> Orthophosphate + L-Citrulline (R01398, EC 2.1.3.3). Catalysed by ornithine carbamoyltransferase: argI (SDY_4276).
(2) L-Citrulline + L-Aspartate => N-(L-Arginino)succinate. ATP + L-Citrulline + L-Aspartate <=> AMP + Diphosphate + N-(L-Arginino)succinate (R01954, EC 6.3.4.5). Catalysed by argininosuccinate synthase: argG (SDY_3351).
(3) N-(L-Arginino)succinate => L-Arginine + Fumarate. N-(L-Arginino)succinate <=> Fumarate + L-Arginine (R01086, EC 4.3.2.1). Catalysed by argininosuccinate lyase: argH (SDY_3795).

Cysteine biosynthesis, serine => cysteine (module M00021, complete in this genome):
(1) L-Serine => O-Acetyl-L-serine. L-Serine + Acetyl-CoA <=> O-Acetyl-L-serine + CoA (R00586, EC 2.3.1.30). Catalysed by serine O-acetyltransferase: SDY_0749, cysE (SDY_4040).
(2) O-Acetyl-L-serine + Hydrogen sulfide => L-Cysteine. O-Acetyl-L-serine + Hydrogen sulfide <=> L-Cysteine + Acetate (R00897, EC 2.5.1.47). Catalysed by cysteine synthase: cysK (SDY_2611).

Isoleucine biosynthesis, pyruvate => 2-oxobutanoate (module M00535, partly present):
(1) Pyruvate => (R)-2-Methylmalate. Reaction R07399. No gene is listed for this step.
(2) (R)-2-Methylmalate => 2-Methylmaleate. (R)-2-Methylmalate <=> 2-Methylmaleate + H2O (R03896, EC 4.2.1.35). Catalysed by 3-isopropylmalate/(R)-2-methylmalate dehydratase large subunit: leuC (SDY_0099); 3-isopropylmalate/(R)-2-methylmalate dehydratase small subunit: leuD (SDY_0098).
(3) 2-Methylmaleate => D-erythro-3-Methylmalate. 2-Methylmaleate + H2O <=> D-erythro-3-Methylmalate (R03898, EC 4.2.1.35). Catalysed by 3-isopropylmalate/(R)-2-methylmalate dehydratase large subunit: leuC; 3-isopropylmalate/(R)-2-methylmalate dehydratase small subunit: leuD.
(4) D-erythro-3-Methylmalate => 2-Oxobutanoate. 2-Oxobutanoate + CO2 + NADH + H+ <=> D-erythro-3-Methylmalate + NAD+ (R00994, EC 1.1.1.85). Catalysed by 3-isopropylmalate dehydrogenase: leuB (SDY_0100).

Cysteine biosynthesis, methionine => cysteine (module M00609, partly present):
(1) L-Methionine => S-Adenosyl-L-methionine. Orthophosphate + Diphosphate + S-Adenosyl-L-methionine <=> ATP + L-Methionine + H2O (R00177, EC 2.5.1.6). Catalysed by S-adenosylmethionine synthetase: metK (SDY_3130).
(2) S-Adenosyl-L-methionine => S-Adenosyl-L-homocysteine. Reaction R10404. No gene is listed for this step.
(3) S-Adenosyl-L-homocysteine => S-Ribosyl-L-homocysteine. S-Adenosyl-L-homocysteine + H2O <=> S-Ribosyl-L-homocysteine + Adenine (R00194, EC 3.2.2.9). Catalysed by adenosylhomocysteine nucleosidase: pfs (SDY_0175).
(4) S-Ribosyl-L-homocysteine => L-Homocysteine. S-Ribosyl-L-homocysteine <=> (S)-4,5-Dihydroxypentane-2,3-dione + L-Homocysteine (R01291, EC 4.4.1.21). Catalysed by S-ribosylhomocysteine lyase: ygaG (SDY_2884).
(5) L-Homocysteine => L-Cystathionine. Reaction R10305. No gene is listed for this step.
(6) L-Cystathionine => L-Cysteine. Reaction R01001. No gene is listed for this step.

Formaldehyde assimilation, ribulose monophosphate pathway (module M00345, partly present):
(1) D-Ribulose 5-phosphate + Formaldehyde <=> D-arabino-Hex-3-ulose 6-phosphate. Reaction R05338. No gene is listed for this step.
(2) D-arabino-Hex-3-ulose 6-phosphate <=> D-Fructose 6-phosphate. Reaction R05339. No gene is listed for this step.
(3) D-Fructose 6-phosphate <=> D-Fructose 1,6-bisphosphate. ATP + D-Fructose 6-phosphate <=> ADP + D-Fructose 1,6-bisphosphate (R00756, EC 2.7.1.11). Catalysed by 6-phosphofructokinase 1: pfkA (SDY_3831); 6-phosphofructokinase 2: pfkB (SDY_1816).
(4) D-Fructose 1,6-bisphosphate <=> D-Glyceraldehyde 3-phosphate. D-Fructose 1,6-bisphosphate <=> Glycerone phosphate + D-Glyceraldehyde 3-phosphate (R01068, EC 4.1.2.13). Catalysed by fructose-bisphosphate aldolase, class II: fba (SDY_3157), SDY_4132; fructose-bisphosphate aldolase, class I: SDY_2270.

Further reactions:
N-Acetyl-L-citrulline => L-Citrulline. N-Acetyl-L-citrulline + H2O <=> Acetate + L-Citrulline (R09107, EC 3.5.1.16). Catalysed by acetylornithine deacetylase: argE.
L-Threonine => 2-Oxobutanoate. L-Threonine <=> 2-Oxobutanoate + Ammonia (R00996, EC 4.3.1.19). Catalysed by threonine dehydratase: tdcB (SDY_3309), ilvA (SDY_3976).
O-Phospho-L-homoserine => L-Threonine. O-Phospho-L-homoserine + H2O <=> L-Threonine + Orthophosphate (R01466, EC 4.2.3.1). Catalysed by threonine synthase: thrC (SDY_0004).
Prephenate => L-Arogenate. Oxaloacetate + L-Arogenate <=> L-Aspartate + Prephenate (R01731, EC 2.6.1.57). Catalysed by aromatic-amino-acid transaminase: tyrB.
L-Arogenate => L-Phenylalanine. L-Arogenate <=> L-Phenylalanine + H2O + CO2 (R00691, EC 4.2.1.51). Catalysed by chorismate mutase / prephenate dehydratase: pheA.
D-Ribose 5-phosphate => 5-Phospho-alpha-D-ribose 1-diphosphate. ATP + D-Ribose 5-phosphate <=> AMP + 5-Phospho-alpha-D-ribose 1-diphosphate (R01049, EC 2.7.6.1). Catalysed by ribose-phosphate pyrophosphokinase: prsA (SDY_1256).
3-Methyl-2-oxobutanoic acid => alpha-Isopropylmalate. alpha-Isopropylmalate + CoA <=> Acetyl-CoA + 3-Methyl-2-oxobutanoic acid + H2O (R01213, EC 2.3.3.13). Catalysed by 2-isopropylmalate synthase: leuA (SDY_0101).
alpha-Isopropylmalate => (2R,3S)-3-Isopropylmalate. (2R,3S)-3-Isopropylmalate <=> alpha-Isopropylmalate (R10170, EC 4.2.1.33). Catalysed by 3-isopropylmalate/(R)-2-methylmalate dehydratase large subunit: leuC; 3-isopropylmalate/(R)-2-methylmalate dehydratase small subunit: leuD.
(2R,3S)-3-Isopropylmalate => 4-Methyl-2-oxopentanoate. (2R,3S)-3-Isopropylmalate + NAD+ <=> 4-Methyl-2-oxopentanoate + CO2 + NADH + H+ (R10052, EC 1.1.1.85). Catalysed by 3-isopropylmalate dehydrogenase: leuB.
L-Aspartate <=> Oxaloacetate. L-Aspartate + 2-Oxoglutarate <=> Oxaloacetate + L-Glutamate (R00355, EC 2.6.1.1). Catalysed by aspartate aminotransferase: aspC.
L-Aspartate => L-Asparagine. ATP + L-Aspartate + Ammonia <=> AMP + Diphosphate + L-Asparagine (R00483, EC 6.3.1.1). Catalysed by aspartate--ammonia ligase: asnA (SDY_4004).
L-Aspartate => L-Asparagine. ATP + L-Aspartate + L-Glutamine + H2O <=> AMP + Diphosphate + L-Asparagine + L-Glutamate (R00578, EC 6.3.5.4). Catalysed by asparagine synthase (glutamine-hydrolysing): asnB (SDY_0608).
L-Glutamate => L-Glutamine. ATP + L-Glutamate + Ammonia <=> ADP + Orthophosphate + L-Glutamine (R00253, EC 6.3.1.2). Catalysed by glutamine synthetase: glnA (SDY_3873).
L-Glutamine => L-Glutamate. 2 L-Glutamate + NADP+ <=> L-Glutamine + 2-Oxoglutarate + NADPH + H+ (R00114, EC 1.4.1.13). Catalysed by glutamate synthase (NADPH) large chain: gltB (SDY_3393); glutamate synthase (NADPH) small chain: gltD (SDY_3394).
L-Threonine <=> Glycine. L-Threonine <=> Glycine + Acetaldehyde (R00751, EC 4.1.2.48). Catalysed by threonine aldolase: ybjU (SDY_2393).
Glycine <=> L-Serine. 5,10-Methylenetetrahydrofolate + Glycine + H2O <=> Tetrahydrofolate + L-Serine (R00945, EC 2.1.2.1). Catalysed by glycine hydroxymethyltransferase: glyA (SDY_2741).
L-Serine => Pyruvate. L-Serine <=> Pyruvate + Ammonia (R00220, EC 4.3.1.17, 4.3.1.19). Catalysed by L-serine dehydratase: sdaA (SDY_1720), sdaB (SDY_3014), yhaP (SDY_3304); threonine dehydratase: tdcB, ilvA.
2-Oxoglutarate <=> L-Glutamate. L-Alanine + 2-Oxoglutarate <=> Pyruvate + L-Glutamate (R00258, EC 2.6.1.2). Catalysed by alanine-synthesizing transaminase: SDY_2486.
(S)-1-Pyrroline-5-carboxylate => L-Proline. L-Proline + NAD+ <=> (S)-1-Pyrroline-5-carboxylate + NADH + H+ (R01248, EC 1.5.1.2). Catalysed by pyrroline-5-carboxylate reductase: proC.
O-Phospho-L-serine => L-Cysteine. O-Phospho-L-serine + Hydrogen sulfide <=> L-Cysteine + Orthophosphate (R07274, EC 2.5.1.47). Catalysed by cysteine synthase: cysK.
O-Acetyl-L-serine => S-Sulfo-L-cysteine. O-Acetyl-L-serine + Thiosulfate <=> S-Sulfo-L-cysteine + Acetate (R03132, EC 2.5.1.144). Catalysed by S-sulfo-L-cysteine synthase (O-acetyl-L-serine-dependent): cysM (SDY_2617).
L-Histidinol => L-Histidine. L-Histidinol + 2 NAD+ + H2O <=> L-Histidine + 2 NADH + 2 H+ (R01158, EC 1.1.1.23). Catalysed by histidinol dehydrogenase: hisD.
L-Leucine <=> 4-Methyl-2-oxopentanoate. L-Leucine + 2-Oxoglutarate <=> 4-Methyl-2-oxopentanoate + L-Glutamate (R01090, EC 2.6.1.42). Catalysed by branched-chain amino acid aminotransferase: ilvE.

Modules complete in this genome:
Valine/isoleucine biosynthesis, pyruvate => valine / 2-oxobutanoate => isoleucine (M00019)
Serine biosynthesis, glycerate-3P => serine (M00020)
Cysteine biosynthesis, serine => cysteine (M00021)
Shikimate pathway, phosphoenolpyruvate + erythrose-4P => chorismate (M00022)
Tryptophan biosynthesis, chorismate => tryptophan (M00023)
Phenylalanine biosynthesis, chorismate => phenylpyruvate => phenylalanine (M00024)
Tyrosine biosynthesis, chorismate => HPP => tyrosine (M00025)
Histidine biosynthesis, PRPP => histidine (M00026)
Ornithine biosynthesis, glutamate => ornithine (M00028)
Citrate cycle, first carbon oxidation, oxaloacetate => 2-oxoglutarate (M00010)
Glycolysis, core module involving three-carbon compounds (M00002)
PRPP biosynthesis, ribose-5P => PRPP (M00005)
Pentose phosphate pathway, non-oxidative phase, fructose-6P => ribose-5P (M00007)
Proline biosynthesis, glutamate => proline (M00015)
Lysine biosynthesis, succinyl-DAP pathway, aspartate => lysine (M00016)
Methionine biosynthesis, aspartate => homoserine => methionine (M00017)
Threonine biosynthesis, aspartate => homoserine => threonine (M00018)
Isoleucine biosynthesis, threonine => 2-oxobutanoate => isoleucine (M00570)
Leucine biosynthesis, 2-oxoisovalerate => 2-oxoisocaproate (M00432)
Arginine biosynthesis, ornithine => arginine (M00844)
